A KEGG organism pathway
Organism: Arthrobacter sp. 24S4-2 (Prokaryotes > Bacteria > Actinomycetota > Arthrobacter)
The steps and any description are KEGG's general ones. This genome's genes are matched to them by orthology.
Only part of this genome's gene assignments is listed here.

[Reactions]
- D-Glucose 1-phosphate => UDP-glucose. UTP + D-Glucose 1-phosphate <=> Diphosphate + UDP-glucose (R00289, EC 2.7.7.9). Catalysed by UTP--glucose-1-phosphate uridylyltransferase: galU (FCN77_18450), galU (FCN77_20265).
- D-Glucuronate <=> D-Fructuronate (R01482, EC 5.3.1.12). Catalysed by glucuronate isomerase: uxaC (FCN77_02930).
- D-Galacturonate <=> D-Tagaturonate (R01983, EC 5.3.1.12). Catalysed by glucuronate isomerase: uxaC.
- L-Xylulose <=> L-Lyxose (R01906, EC 5.3.1.-). Catalysed by L-rhamnose isomerase / sugar isomerase: rhaI (FCN77_20970).
- D-Xylose <=> D-Xylulose (R01432, EC 5.3.1.5). Catalysed by xylose isomerase: xylA (FCN77_15980).
- D-Ribulose 5-phosphate <=> D-Xylulose 5-phosphate (R01529, EC 5.1.3.1). Catalysed by ribulose-phosphate 3-epimerase: FCN77_10850.
- D-Ribulose <=> D-Ribulose 5-phosphate. ATP + D-Ribulose <=> ADP + D-Ribulose 5-phosphate (R01526, EC 2.7.1.16). Catalysed by L-ribulokinase: araB (FCN77_01135).
- L-Arabinose <=> L-Ribulose (R01761, EC 5.3.1.4). Catalysed by L-arabinose isomerase: araA (FCN77_01145).
- L-Ribulose <=> L-Ribulose 5-phosphate. ATP + L-Ribulose <=> ADP + L-Ribulose 5-phosphate (R02439, EC 2.7.1.16). Catalysed by L-ribulokinase: araB.

The pathway described above: Pentose and glucuronate interconversions - Arthrobacter sp. 24S4-2
KEGG pathway artz00040
Class: Metabolism > Carbohydrate metabolism
